# Arginine and proline metabolism - Exiguobacterium sp. MH3
KEGG pathway exm00330
Organism: Exiguobacterium sp. MH3 (Prokaryotes > Bacteria > Bacilli > Exiguobacterium)
The steps and any description are KEGG's general ones. This genome's genes are matched to them by orthology.
Class: Metabolism > Amino acid metabolism

Polyamine biosynthesis, arginine => agmatine => putrescine => spermidine (module M00133, complete in this genome):
1. L-Arginine => Agmatine. L-Arginine <=> Agmatine + CO2 (R00566, EC 4.1.1.19). Catalysed by arginine decarboxylase: U719_11265.
2. Agmatine => Putrescine. Agmatine + H2O <=> Putrescine + Urea (R01157, EC 3.5.3.11). Catalysed by agmatinase: U719_01295.
3. New starting compound: S-Adenosyl-L-methionine => S-Adenosylmethioninamine. S-Adenosyl-L-methionine + H+ <=> S-Adenosylmethioninamine + CO2 (R00178, EC 4.1.1.50). Catalysed by S-adenosylmethionine decarboxylase: U719_12190.
4. S-Adenosylmethioninamine + Putrescine => Spermidine. S-Adenosylmethioninamine + Putrescine <=> 5'-Methylthioadenosine + Spermidine (R01920, EC 2.5.1.16). Catalysed by spermidine synthase: U719_01290.

Proline metabolism (module M00972, complete in this genome):
1. L-Ornithine <=> L-Glutamate 5-semialdehyde. L-Ornithine + 2-Oxoglutarate <=> L-Glutamate 5-semialdehyde + L-Glutamate (R00667, EC 2.6.1.13). Catalysed by ornithine--oxo-acid transaminase: rocD (U719_02645).
2. L-Glutamate 5-semialdehyde <=> (S)-1-Pyrroline-5-carboxylate. L-Glutamate 5-semialdehyde <=> (S)-1-Pyrroline-5-carboxylate + H2O (R03314). Non-enzymatic.
3. (S)-1-Pyrroline-5-carboxylate <=> L-Proline. L-Proline + NAD+ <=> (S)-1-Pyrroline-5-carboxylate + NADH + H+ (R01248, EC 1.5.1.2). Catalysed by pyrroline-5-carboxylate reductase: U719_15805. Alternatively: L-Proline + NADP+ <=> (S)-1-Pyrroline-5-carboxylate + NADPH + H+ (R01251, EC 1.5.1.2). Catalysed by pyrroline-5-carboxylate reductase: U719_15805.
4. L-Proline => (S)-1-Pyrroline-5-carboxylate. L-Proline + Quinone <=> (S)-1-Pyrroline-5-carboxylate + Hydroquinone (R01253, EC 1.5.5.2). Catalysed by proline dehydrogenase: U719_12975, U719_02325.

GABA biosynthesis, eukaryotes, putrescine => GABA (module M00135, complete in this genome):
1. Putrescine => N-Acetylputrescine. Reaction R01156. No gene is listed for this step.
2. N-Acetylputrescine => N4-Acetylaminobutanal. N-Acetylputrescine + H2O + Oxygen <=> N4-Acetylaminobutanal + Ammonia + Hydrogen peroxide (R04025, EC 1.4.3.4). Catalysed by monoamine oxidase: U719_08310.
3. N4-Acetylaminobutanal => 4-Acetamidobutanoate. N4-Acetylaminobutanal + NAD+ + H2O <=> 4-Acetamidobutanoate + NADH + H+ (R05050, EC 1.2.1.3). Catalysed by aldehyde dehydrogenase (NAD+): U719_07560, U719_03090, U719_02030.
4. 4-Acetamidobutanoate => 4-Aminobutanoate. Reaction R01987. No gene is listed for this step.

Further reactions:
* L-Glutamate 5-semialdehyde => L-Glutamate. L-Glutamate 5-semialdehyde + NADP+ + H2O <=> L-Glutamate + NADPH + H+ (R13148, EC 1.2.1.88). Catalysed by 1-pyrroline-5-carboxylate dehydrogenase: U719_13810.
* L-Arginine => L-Ornithine. L-Arginine + H2O <=> L-Ornithine + Urea (R00551, EC 3.5.3.1). Catalysed by arginase: U719_00730.
* N(omega)-Hydroxyarginine => Nitric oxide. 2 N(omega)-Hydroxyarginine + Reduced flavodoxin + 2 Oxygen <=> 2 L-Citrulline + 2 Nitric oxide + Oxidized flavodoxin + 2 H2O (R11713, EC 1.14.14.47). Catalysed by nitric-oxide synthase, bacterial: U719_01775.
* L-Arginine => N(omega)-Hydroxyarginine. 2 L-Arginine + 2 Reduced flavodoxin + 2 Oxygen <=> 2 N(omega)-Hydroxyarginine + 2 Oxidized flavodoxin + 2 H2O (R11712, EC 1.14.14.47). Catalysed by nitric-oxide synthase, bacterial: U719_01775.
* 4-Aminobutyraldehyde => 4-Aminobutanoate. 4-Aminobutyraldehyde + NADP+ + H2O <=> 4-Aminobutanoate + NADPH + H+ (R01986, EC 1.2.1.3). Catalysed by aldehyde dehydrogenase (NAD+): U719_07560, U719_03090, U719_02030.
* 4-Aminobutyraldehyde => 4-Aminobutanoate. 4-Aminobutyraldehyde + NAD+ + H2O <=> 4-Aminobutanoate + NADH + H+ (R02549, EC 1.2.1.3). Catalysed by aldehyde dehydrogenase (NAD+): U719_07560, U719_03090, U719_02030.
* Putrescine => N-Acetylputrescine. Acetyl-CoA + Putrescine <=> CoA + N-Acetylputrescine (R01154, EC 2.3.1.57). Catalysed by diamine N-acetyltransferase: U719_00840.
* L-Glutamate 5-semialdehyde => L-Glutamate. L-Glutamate 5-semialdehyde + NAD+ + H2O <=> L-Glutamate + NADH + H+ (R00245, EC 1.2.1.88). Catalysed by 1-pyrroline-5-carboxylate dehydrogenase: U719_13810.
* (S)-1-Pyrroline-5-carboxylate => L-Glutamate. (S)-1-Pyrroline-5-carboxylate + NAD+ + 2 H2O <=> L-Glutamate + NADH + H+ (R00707, EC 1.2.1.88). Catalysed by 1-pyrroline-5-carboxylate dehydrogenase: U719_13810.
* L-1-Pyrroline-3-hydroxy-5-carboxylate => Hydroxyproline. Hydroxyproline + NAD+ <=> L-1-Pyrroline-3-hydroxy-5-carboxylate + NADH + H+ (R03291, EC 1.5.1.2). Catalysed by pyrroline-5-carboxylate reductase: U719_15805.
* L-1-Pyrroline-3-hydroxy-5-carboxylate => Hydroxyproline. Hydroxyproline + NADP+ <=> L-1-Pyrroline-3-hydroxy-5-carboxylate + NADPH + H+ (R03293, EC 1.5.1.2). Catalysed by pyrroline-5-carboxylate reductase: U719_15805.
* L-4-Hydroxyglutamate semialdehyde => L-erythro-4-Hydroxyglutamate. L-erythro-4-Hydroxyglutamate + NADH + H+ <=> L-4-Hydroxyglutamate semialdehyde + NAD+ + H2O (R05051, EC 1.2.1.88). Catalysed by 1-pyrroline-5-carboxylate dehydrogenase: U719_13810.
* L-erythro-4-Hydroxyglutamate => (4R)-4-Hydroxy-2-oxoglutarate. L-erythro-4-Hydroxyglutamate + 2-Oxoglutarate <=> (4R)-4-Hydroxy-2-oxoglutarate + L-Glutamate (R05052, EC 2.6.1.1). Catalysed by aspartate aminotransferase: U719_10090.
* L-1-Pyrroline-3-hydroxy-5-carboxylate => L-erythro-4-Hydroxyglutamate. L-1-Pyrroline-3-hydroxy-5-carboxylate + NAD+ + 2 H2O <=> L-erythro-4-Hydroxyglutamate + NADH + H+ (R04444, EC 1.2.1.88). Catalysed by 1-pyrroline-5-carboxylate dehydrogenase: U719_13810.
* L-1-Pyrroline-3-hydroxy-5-carboxylate => L-erythro-4-Hydroxyglutamate. L-1-Pyrroline-3-hydroxy-5-carboxylate + NADP+ + 2 H2O <=> L-erythro-4-Hydroxyglutamate + NADPH + H+ (R04445, EC 1.2.1.88). Catalysed by 1-pyrroline-5-carboxylate dehydrogenase: U719_13810.

Modules complete in this genome:
* Polyamine biosynthesis, arginine => agmatine => putrescine => spermidine (M00133)
* GABA biosynthesis, eukaryotes, putrescine => GABA (M00135)
* Proline degradation, proline => glutamate (M00970)
* Proline metabolism (M00972)
